Phenylalanine, tyrosine and tryptophan biosynthesis in Homo sapiens
Subsystem of blankName (saracardoso/Metabolic_Models), a genome-scale metabolic model of Homo sapiens. It holds 106 reactions and 109 genes.

1. MAR03940, EC 1.14.16.1
   O2 + phenylalanine + tetrahydrobiopterin → dihydrobiopterin + H2O + tyrosine  (cytosol)
   Genes: PAH
   Evidence: PMID 3298976, 4074362
   KEGG R01795; MetaNetX MNXR102632, MNXR107174 Closed in the default model.

2. MAR06728, EC 1.14.16.2
   O2 + tetrahydrobiopterin + tyrosine → dihydrobiopterin + H2O + L-dopa  (cytosol)
   Genes: TH
   KEGG R01815; MetaNetX MNXR107188 Closed in the default model.

3. MAR06730, EC 2.1.1.6
   L-dopa + SAM → 3-O-methyldopa + H+ + SAH  (cytosol)
   Genes: COMT or LRRC51 or TOMT
   Evidence: PMID 12075857
   MetaNetX MNXR103612

4. MAR06731, EC 4.1.1.28
   H+ + L-dopa → CO2 + dopamine  (cytosol)
   Genes: DDC
   Rhea 12273, 12272; KEGG R02080; MetaNetX MNXR107302 Closed in the default model.

5. MAR06734
   H2O + salsolinol ⇌ acetaldehyde + dopamine  (cytosol)
   Evidence: PMID 8891913, 10556560, 8891913, 10556560, 8891913, 10556560
   MetaNetX MNXR103573

6. MAR06765
   3-methoxytyramine + acetaldehyde → H2O + N-methylsalsolinol  (cytosol)
   Evidence: PMID 8891913, 10556560, 8891913, 8891913, 10556560, 10556560
   MetaNetX MNXR103579 Closed in the default model.

7. MAR06741, EC 1.14.17.1
   ascorbate + dopamine + O2 → dehydroascorbic acid + H2O + noradrenaline  (cytosol)
   Genes: DBH
   KEGG R02535; MetaNetX MNXR97750

8. MAR06742
   4,6,7-trihydroxy-1,2,3,4-tetrahydroisoquinoline + H2O ⇌ formaldehyde + noradrenaline  (cytosol)
   Evidence: PMID 8891913
   MetaNetX MNXR103619

9. MAR06743, EC 2.1.1.28
   noradrenaline + SAM → adrenaline + H+ + SAH  (cytosol)
   Genes: PNMT
   KEGG R02533; MetaNetX MNXR107565

10. MAR06745, EC 1.4.3.4
   adrenaline + H2O + O2 → 3,4-dihydroxymandelaldehyde + H2O2 + methylamine  (cytosol)
   Genes: MAOB or MAOA
   KEGG R02919; MetaNetX MNXR107825 Closed in the default model.

11. MAR06753, EC 1.2.1.5
   3,4-dihydroxymandelaldehyde + H2O + NAD+ → 3,4-dihydroxymandelate + 2 H+ + NADH  (cytosol)
   Genes: ALDH3B1 or ALDH3A1 or ALDH3B2 or ALDH1A3
   Evidence: PMID 10424772, 11958479, 3466164
   KEGG R04882; MetaNetX MNXR109188, MNXR94840

12. MAR06755, EC 2.1.1.6
   3,4-dihydroxymandelate + SAM → H+ + SAH + vanillylmandelate  (cytosol)
   Genes: COMT or LRRC51 or TOMT
   KEGG R04887; MetaNetX MNXR109193 Closed in the default model.

13. MAR06754, EC 1.2.1.5
   3,4-dihydroxymandelaldehyde + H2O + NADP+ → 3,4-dihydroxymandelate + 2 H+ + NADPH  (cytosol)
   Genes: ALDH3B1 or ALDH3A1 or ALDH3B2 or ALDH1A3
   Evidence: PMID 11790142, 12604221
   KEGG R04883; MetaNetX MNXR109189, MNXR94841 Closed in the default model.

14. MAR06756, EC 1.1.1.1
   3,4-dihydroxymandelaldehyde + H+ + NADH ⇌ 3,4-dihydroxyphenylethyleneglycol + NAD+  (cytosol)
   Genes: ADHFE1 or ADH6 or ADH1A or ADH7 or ADH1B or ADH5 or ADH4 or ADH1C
   Rhea 31150, 31147; KEGG R04880; MetaNetX MNXR94833

15. MAR06746, EC 2.1.1.6
   adrenaline + SAM → H+ + L-metanephrine + SAH  (cytosol)
   Genes: COMT or LRRC51 or TOMT
   KEGG R02920; MetaNetX MNXR107826

16. MAR06747, EC 1.4.3.4
   H2O + L-metanephrine + O2 → 3-methoxy-4-hydroxyphenylglycolaldehyde + H2O2 + methylamine  (cytosol)
   Genes: MAOB or MAOA
   KEGG R04894; MetaNetX MNXR109199 Closed in the default model.

17. MAR06748, EC 1.2.1.5
   3-methoxy-4-hydroxyphenylglycolaldehyde + H2O + NAD+ → 2 H+ + NADH + vanillylmandelate  (cytosol)
   Genes: ALDH3B1 or ALDH3A1 or ALDH3B2 or ALDH1A3
   Evidence: PMID 17379813, 18621017
   KEGG R04891; MetaNetX MNXR109196, MNXR94928

18. MAR06749, EC 1.2.1.5
   3-methoxy-4-hydroxyphenylglycolaldehyde + H2O + NADP+ → 2 H+ + NADPH + vanillylmandelate  (cytosol)
   Genes: ALDH3B1 or ALDH3A1 or ALDH3B2 or ALDH1A3
   Evidence: PMID 17379813, 18621017
   KEGG R04892; MetaNetX MNXR109197, MNXR94929 Closed in the default model.

19. MAR06750, EC 2.1.1.6
   noradrenaline + SAM → H+ + normetanephrine + SAH  (cytosol)
   Genes: COMT or LRRC51 or TOMT
   KEGG R02534; MetaNetX MNXR104267

20. MAR06751, EC 1.4.3.4
   H2O + normetanephrine + O2 → 3-methoxy-4-hydroxyphenylglycolaldehyde + H+ + H2O2 + NH3  (cytosol)
   Genes: MAOB or MAOA
   KEGG R04893; MetaNetX MNXR101405, MNXR109198

21. MAR06752, EC 1.4.3.4
   H2O + noradrenaline + O2 → 3,4-dihydroxymandelaldehyde + H+ + H2O2 + NH3  (cytosol)
   Genes: MAOB or MAOA
   KEGG R02532; MetaNetX MNXR94988

22. MAR06758, EC 1.4.3.4, 1.4.3.6, 1.4.3.21, 1.4.3.22
   dopamine + H2O + O2 → 3,4-dihydroxyphenylacetaldehyde + H+ + H2O2 + NH3  (cytosol)
   Genes: AOC1 or MAOB or AOC3 or AOC2 or MAOA
   KEGG R04300; MetaNetX MNXR94989

23. MAR06760, EC 1.2.1.5
   3,4-dihydroxyphenylacetaldehyde + H2O + NAD+ → 3,4-dihydroxyphenylacetate + 2 H+ + NADH  (cytosol)
   Genes: ALDH3B1 or ALDH3A1 or ALDH3B2 or ALDH1A3
   KEGG R03300; MetaNetX MNXR94831 Closed in the default model.

24. MAR06762, EC 2.1.1.6
   3,4-dihydroxyphenylacetate + SAM → H+ + homovanillate + SAH  (cytosol)
   Genes: COMT or LRRC51 or TOMT
   KEGG R03304; MetaNetX MNXR108084

25. MAR06761, EC 1.2.1.5
   3,4-dihydroxyphenylacetaldehyde + H2O + NADP+ → 3,4-dihydroxyphenylacetate + 2 H+ + NADPH  (cytosol)
   Genes: ALDH3B1 or ALDH3A1 or ALDH3B2 or ALDH1A3
   KEGG R03302; MetaNetX MNXR94839

26. MAR06763, EC 2.1.1.6
   dopamine + SAM → 3-methoxytyramine + H+ + SAH  (cytosol)
   Genes: COMT or LRRC51 or TOMT
   KEGG R04301; MetaNetX MNXR97752

27. MAR06764, EC 1.4.3.4
   3-methoxytyramine + H2O + O2 → 3-methoxy-4-hydroxyphenylacetaldehyde + H+ + H2O2 + NH3  (cytosol)
   Genes: MAOB or MAOA
   KEGG R04890; MetaNetX MNXR94931 Closed in the default model.

28. MAR06766, EC 1.2.1.5
   3-methoxy-4-hydroxyphenylacetaldehyde + H2O + NAD+ → 2 H+ + homovanillate + NADH  (cytosol)
   Genes: ALDH3B1 or ALDH3A1 or ALDH3B2 or ALDH1A3
   Evidence: PMID 17379813, 18621017
   KEGG R04888; MetaNetX MNXR109194, MNXR94912 Closed in the default model.

29. MAR06767, EC 1.2.1.5
   3-methoxy-4-hydroxyphenylacetaldehyde + H2O + NADP+ → 2 H+ + homovanillate + NADPH  (cytosol)
   Genes: ALDH3B1 or ALDH3A1 or ALDH3B2 or ALDH1A3
   Evidence: PMID 1898068
   KEGG R04889; MetaNetX MNXR105380, MNXR109195 Closed in the default model.

30. MAR06808, EC 1.11.1.7
   dopamine + H2O2 → dopamine-O-quinone + 2 H2O  (cytosol)
   Genes: PRDX6 or EPX or PXDN or PXDNL or LPO
   Evidence: PMID 9164836
   MetaNetX MNXR103787 Closed in the default model.

31. MAR06811, EC 2.5.1.18
   5-S-glutathionyl-dopamine ⇌ dopamine-O-quinone + GSH  (cytosol)
   Genes: MGST1 or GSTO2 or GSTP1 or MGST2 or GSTT2 or GSTZ1 or GSTT2B or GSTM1 or GSTM5 or GSTM3 or MGST3 or GSTO1 or HPGDS or GSTM4 or GSTA4 or GSTA3 or GSTA5 or GSTK1 or GSTM2 or GSTA1 or GSTA2
   Evidence: PMID 9164836, 10903891
   MetaNetX MNXR103648

32. MAR06813, EC 1.11.1.7, 1.11.1.8, 1.11.2.2
   dopamine-O-quinone + H2O2 → dopaminochrome + H+ + 2 H2O  (cytosol)
   Genes: MPO or TPO or PRDX6 or EPX or LPO Closed in the default model.

33. MAR06817, EC 1.6.5.5
   dopaminochrome + H+ + NADPH ⇌ leukoaminochrome + NADP+  (cytosol)
   Genes: CRYZ
   Evidence: PMID 9164836
   MetaNetX MNXR103695

34. MAR06883, EC 2.5.1.18
   5-S-glutathionyl-L-dopa ⇌ GSH + L-dopaquinone  (cytosol)
   Genes: MGST1 or GSTO2 or GSTP1 or MGST2 or GSTT2 or GSTZ1 or GSTT2B or GSTM1 or GSTM5 or GSTM3 or MGST3 or GSTO1 or HPGDS or GSTM4 or GSTA4 or GSTA3 or GSTA5 or GSTK1 or GSTM2 or GSTA1 or GSTA2
   Evidence: PMID 10903891, 10903891, 10903891, 10903891
   MetaNetX MNXR103572

35. MAR06876
   2-carboxy-2,3-dihydro-5,6-dihydroxyindole + L-dopaquinone → L-dopa + L-dopachrome  (cytosol)
   Evidence: PMID 11744399
   KEGG R03672; MetaNetX MNXR108328 Closed in the default model.

36. MAR06888, EC 5.3.3.12
   L-dopachrome → 5,6-dihydroxyindole-2-carboxylate  (cytosol)
   Genes: DCT
   Rhea 13042, 13041; KEGG R03673; MetaNetX MNXR108329 Closed in the default model.

37. MAR06729, EC 1.14.18.1
   2 H+ + O2 + tyrosine → H2O + L-dopa  (cytosol)
   Genes: TYR
   KEGG R00731; MetaNetX MNXR106657 Closed in the default model.

38. MAR06768, EC 2.6.1.1, 2.6.1.5, 2.6.1.57
   AKG + tyrosine → 4-hydroxyphenylpyruvate + glutamate  (cytosol)
   Genes: GOT1 or GOT2 or TAT
   Evidence: PMID 15865, 3207426, 4396841, 7719646, 7999802
   KEGG R00734; MetaNetX MNXR105000

39. MAR06772, EC 1.13.11.27
   4-hydroxyphenylpyruvate + O2 → CO2 + homogentisate  (cytosol)
   Genes: HPD
   Evidence: PMID 2014797, 3037254, 4627454
   Rhea 16190, 16189; KEGG R02521; MetaNetX MNXR94843 Closed in the default model.

40. MAR06774, EC 1.13.11.5
   homogentisate + O2 → 4-maleylacetoacetate + H+  (cytosol)
   Genes: HGD
   Evidence: PMID 7705358, 9244427
   Rhea 15450, 15449; KEGG R02519; MetaNetX MNXR100628

41. MAR06776, EC 5.2.1.2
   4-maleylacetoacetate → fumarylacetoacetate  (cytosol)
   Genes: GSTZ1
   KEGG R03181; MetaNetX MNXR101325

42. MAR06778, EC 3.7.1.2
   fumarylacetoacetate + H2O → acetoacetate + fumarate + H+  (cytosol)
   Genes: FAH
   Evidence: PMID 8364576
   Rhea 10245, 10244; KEGG R01364; MetaNetX MNXR99706

43. MAR06782, EC 1.1.1.222, 1.1.1.237
   4-hydroxyphenylpyruvate + H+ + NADH → 4-hydroxyphenyllactate + NAD+  (cytosol)
   KEGG R03336; MetaNetX MNXR94842

44. MAR06783
   4-hydroxyphenyllactate → 4-coumarate + H2O  (cytosol)
   KEGG R08766; MetaNetX MNXR104661 Closed in the default model.

45. MAR06784, EC 6.2.1.12
   4-coumarate + ATP + CoA → 4-coumaroyl-CoA + AMP + PPi  (cytosol)
   KEGG R01616; MetaNetX MNXR94998 Closed in the default model.

46. MAR06785
   4-coumaroyl-CoA + CoA + H2O + NAD+ → 4-hydroxybenzoyl-CoA + acetyl-CoA + H+ + NADH  (cytosol)
   KEGG R08767; MetaNetX MNXR95010 Closed in the default model.

47. MAR06786, EC 3.1.2.23
   4-hydroxybenzoyl-CoA + H2O → 4-hydroxybenzoate + CoA + H+  (cytosol)
   Rhea 11949, 11948; KEGG R01301; MetaNetX MNXR95011 Closed in the default model.

48. MAR04222, EC 2.6.1.7
   4-hydroxy-2-quinolinecarboxylic acid + glutamate + H2O ⇌ AKG + kynurenine  (cytosol)
   Genes: AADAT or KYAT3 or KYAT1
   Evidence: PMID 10756023, 10756023

49. MAR04244, EC 2.6.1.7
   3-hydroxy-L-kynurenine + AKG → 4-(2-amino-3-hydroxyphenyl)-2,4-dioxobutanoate + glutamate  (cytosol)
   Genes: AADAT or KYAT3 or KYAT1
   Evidence: PMID 1017797
   KEGG R04171; MetaNetX MNXR108708, MNXR94895 Closed in the default model.

50. MAR04245
   4-(2-amino-3-hydroxyphenyl)-2,4-dioxobutanoate → H2O + xanthurenate  (cytosol)
   Evidence: PMID 18124509, 6027578
   Rhea 65893, 65892; KEGG R03954; MetaNetX MNXR105360, MNXR108552 Closed in the default model.

51. MAR04246, EC 2.6.1.7
   3-hydroxy-L-kynurenine + AKG ⇌ glutamate + H2O + xanthurenate  (cytosol)
   Genes: AADAT or KYAT3 or KYAT1
   Evidence: PMID 10559215, 8908429

52. MAR06725, EC 2.6.1.1, 2.6.1.5, 2.6.1.57
   AKG + phenylalanine ⇌ glutamate + phenylpyruvate  (cytosol)
   Genes: GOT1 or GOT2 or TAT
   KEGG R00694; MetaNetX MNXR102631

53. MAR06726, EC 1.13.11.27
   O2 + phenylpyruvate → 2-hydroxyphenylacetate + CO2  (cytosol)
   Genes: HPD
   KEGG R01372

54. MAR04220, EC 1.14.13.9
   3-hydroxy-L-kynurenine + H2O + NADP+ ⇌ H+ + kynurenine + NADPH + O2  (cytosol)
   Genes: KMO
   Rhea 20548, 20545; KEGG R01960; MetaNetX MNXR100947

55. MAR04224, EC 3.7.1.3
   H2O + kynurenine → alanine + anthranilate + H+  (cytosol)
   Genes: KYNU
   Evidence: PMID 12850267, 2243296, 2732805, 377059, 501446, 6027578, 6466295
   KEGG R00987; MetaNetX MNXR100946

56. MAR06720
   2 H+ + kynurenine + UDP-glucuronate → 3-hydroxykynurenine-O-beta-D-glucoside + UDP  (cytosol)

57. MAR06721, EC 3.5.4.-
   3-hydroxykynurenine-O-beta-D-glucoside + NADH → 4-(2-amino-3-hydroxyphenyl)-4-oxobutanoic acid-O-glucoside + NAD+ + NH3  (cytosol)
   Evidence: PMID 10409626
   MetaNetX MNXR103675

58. MAR06770, EC 1.4.3.2
   H2O + O2 + tyrosine → 4-hydroxyphenylpyruvate + H+ + H2O2 + NH3  (cytosol)
   Genes: IL4I1
   Evidence: PMID 15865, 3207426, 4396841, 7719646, 7999802
   KEGG R00729; MetaNetX MNXR104995 Closed in the default model.

59. MAR06787, EC 4.1.1.28
   H+ + tyrosine → CO2 + tyramine  (cytosol)
   Genes: DDC
   KEGG R00736; MetaNetX MNXR104990

60. MAR06789, EC 1.4.3.4, 1.4.3.21
   H2O + O2 + tyramine → 4-hydroxyphenylacetaldehyde + H+ + H2O2 + NH3  (cytosol)
   Genes: AOC1 or MAOB or AOC3 or AOC2 or MAOA
   KEGG R02382; MetaNetX MNXR104996

61. MAR06790, EC 1.2.1.5
   4-hydroxyphenylacetaldehyde + H2O + NAD+ → 4-hydroxyphenylacetate + 2 H+ + NADH  (cytosol)
   Genes: ALDH3B1 or ALDH3A1 or ALDH3B2 or ALDH1A3
   KEGG R02695; MetaNetX MNXR95004 Closed in the default model.

62. MAR06791, EC 1.2.1.5
   4-hydroxyphenylacetaldehyde + H2O + NADP+ → 4-hydroxyphenylacetate + 2 H+ + NADPH  (cytosol)
   Genes: ALDH3B1 or ALDH3A1 or ALDH3B2 or ALDH1A3
   KEGG R02697; MetaNetX MNXR95016

63. MAR06874, EC 1.14.18.1
   O2 + tyrosine → H2O + L-dopaquinone  (cytosol)
   Genes: TYR
   KEGG R02078; MetaNetX MNXR107301 Closed in the default model.

64. MAR04214, EC 1.13.11.11, 1.13.11.52
   O2 + tryptophan → L-formylkynurenine  (cytosol)
   Genes: IDO1 or TDO2 or IDO2
   Evidence: PMID 10564724, 446865, 7514170
   KEGG R00678; MetaNetX MNXR104944 Closed in the default model.

65. MAR04216, EC 3.5.1.49, 3.5.1.9
   H2O + L-formylkynurenine → formate + H+ + kynurenine  (cytosol)
   Genes: AFMID
   KEGG R01958; MetaNetX MNXR99596 Closed in the default model.

66. MAR04218, EC 3.7.1.3
   H2O + L-formylkynurenine → alanine + formylanthranilate + H+  (cytosol)
   Genes: KYNU
   Evidence: PMID 11354681, 162555, 17334708, 1772066
   KEGG R03936; MetaNetX MNXR101060, MNXR108539 Closed in the default model.

67. MAR04219, EC 3.5.1.9
   formylanthranilate + H2O → anthranilate + formate + H+  (cytosol)
   Genes: AFMID
   Evidence: PMID 4140137, 4190298
   KEGG R00988; MetaNetX MNXR105316, MNXR106774 Closed in the default model.

68. MAR04225, EC 3.7.1.3
   3-hydroxy-L-kynurenine + H2O → 3-hydroxyanthranilate + alanine  (cytosol)
   Genes: KYNU
   KEGG R02668; MetaNetX MNXR100656

69. MAR04231, EC 4.1.1.45
   2-amino-3-carboxymuconate semialdehyde + H+ → 2-aminomuconate semialdehyde + CO2  (cytosol)
   Genes: ACMSD
   Evidence: PMID 12140278
   KEGG R04323; MetaNetX MNXR102410

70. MAR04232
   2-aminomuconate semialdehyde ⇌ H+ + H2O + picolinic acid  (cytosol)
   Evidence: PMID 9291104
   MetaNetX MNXR103449

71. MAR04233, EC 1.2.1.32
   2-aminomuconate semialdehyde + H2O + NAD+ → 2-aminomuconate + 2 H+ + NADH  (cytosol)
   KEGG R03889; MetaNetX MNXR95796 Closed in the default model.

72. MAR04235, EC 1.5.1.-
   2-aminomuconate + H2O + NADPH → 2-oxoadipate + NADP+ + NH3  (cytosol)
   KEGG R01938; MetaNetX MNXR95807 Closed in the default model.

73. MAR04242, EC 1.3.8.6
   glutaryl-CoA + H+ + ubiquinone → CO2 + crotonyl-CoA + ubiquinol  (mitochondria)
   Genes: GCDH
   Evidence: PMID 3081514
   KEGG R02487; MetaNetX MNXR100293

74. MAR04243, EC 1.3.8.6
   FAD + glutaryl-CoA + H+ → CO2 + crotonyl-CoA + FADH2  (mitochondria)
   Genes: GCDH
   KEGG R02487

75. MAR06707, EC 4.1.1.28
   H+ + tryptophan → CO2 + tryptamine  (cytosol)
   Genes: DDC
   KEGG R00685; MetaNetX MNXR101250

76. MAR06713, EC 1.4.3.4, 1.4.3.22
   H2O + O2 + tryptamine → H+ + H2O2 + indole-3-acetaldehyde + NH3  (cytosol)
   Genes: AOC1 or MAOB or MAOA
   KEGG R02173; MetaNetX MNXR104952

77. MAR06714, EC 1.2.1.3
   H2O + indole-3-acetaldehyde + NAD+ → 2 H+ + indoleacetate + NADH  (cytosol)
   Genes: ALDH3A2 or ALDH2 or ALDH1B1 or ALDH9A1 or ALDH7A1
   KEGG R02678; MetaNetX MNXR95744

78. MAR06716, EC 1.13.11.52
   5-hydroxy-L-tryptophan + O2 → 5-hydroxy-N-formylkynurenine  (cytosol)
   Genes: IDO1 or IDO2
   KEGG R02702; MetaNetX MNXR107677

79. MAR06717, EC 3.5.1.9
   5-hydroxy-N-formylkynurenine + H2O → 5-hydroxykynurenine + formate + H+  (cytosol)
   Genes: AFMID
   KEGG R04911; MetaNetX MNXR109212

80. MAR06718, EC 4.1.1.28
   5-hydroxykynurenine + H+ → 5-hydroxykynurenamine + CO2  (cytosol)
   Genes: DDC
   KEGG R04909; MetaNetX MNXR109210

81. MAR06719, EC 1.4.3.4
   5-hydroxykynurenamine + O2 → 4,6-dihydroxyquinoline + H+ + H2O2 + NH3  (cytosol)
   Genes: MAOB or MAOA
   KEGG R04908; MetaNetX MNXR109209, MNXR95086

82. MAR06736, EC 2.1.1.6
   salsolinol + SAM → H+ + N-methylsalsolinol + SAH  (cytosol)
   Genes: COMT or LRRC51 or TOMT
   Evidence: PMID 10556560, 8891913, 10556560, 8891913, 10556560, 8891913, 10556560, 8891913
   MetaNetX MNXR103578 Closed in the default model.

83. MAR06738
   H2O + salsolinol-1-carboxylate → dopamine + pyruvate  (cytosol)
   Evidence: PMID 10556560, 10556560, 8891914, 8891914, 8891914, 10556560
   MetaNetX MNXR103574 Closed in the default model.

84. MAR06740, EC 4.1.1.28
   salsolinol-1-carboxylate → 1,2-dehydrosalsolinol + CO2 + 2 H+  (cytosol)
   Genes: DDC
   Evidence: PMID 10556560, 8891913, 10556560, 8891913, 10556560, 8891913, 10556560, 8891913
   MetaNetX MNXR103576 Closed in the default model.

85. MAR06807
   6,7-dihydroxy-1,2,3,4-tetrahydroisoquinoline + H2O → dopamine + formaldehyde  (cytosol)
   Evidence: PMID 8891913
   MetaNetX MNXR103617 Closed in the default model.

86. MAR06849, EC 1.97.1.10
   3,5-diiodo-L-thyronine + NADPH ⇌ 3-monoiodo-L-thyronine + iodide + NADP+  (endoplasmic reticulum)
   Genes: DIO2 or DIO1

87. MAR06841, EC 1.97.1.10
   3,5-diiodo-L-thyronine + iodide + NADP+ ⇌ NADPH + triiodothyronine  (endoplasmic reticulum)
   Genes: DIO2 or DIO1

88. MAR06875
   2-carboxy-2,3-dihydro-5,6-dihydroxyindole + H+ → L-dopaquinone  (cytosol)
   Evidence: PMID 11744399
   KEGG R02962; MetaNetX MNXR107855 Closed in the default model.

89. MAR06877
   5-S-cysteinyldopa → cysteine + L-dopaquinone  (cytosol)
   Evidence: PMID 8931873, 8819121, 8819121, 8931873, 8819121, 8931873
   KEGG R08848; MetaNetX MNXR112341 Closed in the default model.

90. MAR07628, EC 1.11.1.7
   O2 + phenylalanine → 2-phenylacetamide + CO2 + H2O  (cytosol)
   Genes: PRDX6 or EPX or PXDN or PXDNL or LPO
   KEGG R00690; MetaNetX MNXR106645

91. MAR07756, EC 3.5.1.4
   2-phenylacetamide + H2O → H+ + NH3 + phenylacetate  (cytosol)
   Genes: FAAH2
   KEGG R02540; MetaNetX MNXR95813

92. MAR08794
   ATP + CoA + phenylacetate → AMP + phenylacetyl-CoA + PPi  (cytosol)
   KEGG R02539; MetaNetX MNXR102315

93. MAR08795
   glutamine + phenylacetyl-CoA → CoA + phenylacetylglutamine  (cytosol)
   KEGG R02576; MetaNetX MNXR102611

94. MAR08796, EC 2.3.1.13
   glycine + phenylacetyl-CoA → CoA + H+ + phenylacetylglycine  (cytosol)
   Genes: GLYAT
   Rhea 27851, 27850; KEGG R05841; MetaNetX MNXR102612 Closed in the default model.

95. MAR08539, EC 1.14.16.1
   O2 + phenylalanine + tetrahydrobiopterin → 4alpha-hydroxytetrahydrobiopterin + tyrosine  (cytosol)
   Genes: PAH
   KEGG R07211; MetaNetX MNXR102633

96. MAR06826, EC 1.97.1.10, 1.97.1.11
   3,3-diiodo-L-thyronine + iodide + NADP+ ⇌ NADPH + triiodothyronine  (cytosol)
   Genes: DIO3 or DIO2 or DIO1

97. MAR06854, EC 1.97.1.10
   iodide + NADP+ + triiodothyronine ⇌ NADPH + thyroxine  (cytosol)
   Genes: DIO2 or DIO1
   KEGG R03734; MetaNetX MNXR108382

98. MAR06829, EC 2.8.2.-
   3,3-diiodo-L-thyronine + PAPS → 3,3-diiodo-L-thyronine-4-O-sulfate + H+ + PAP  (cytosol)
   Genes: NDST1 or UST or CHST10 or CHST8 or SULT4A1 or CHST5 or HS6ST1 or NDST4 or CHST4 or CHST7 or HS2ST1 or CHST9 or GAL3ST2 or NDST3 or NDST2 or HS6ST2 or SULT1B1 or CHST2 or GAL3ST3 or CHST6 or HS6ST3 or GAL3ST4 or SULT1C4 or SULT1C2
   Evidence: PMID 10199779, 9463486, 8767510, 11397879, 12039030
   MetaNetX MNXR103478

99. MAR06831, EC 3.1.6.2
   3,3-diiodo-L-thyronine-4-O-sulfate + H2O → 3,3-diiodo-L-thyronine + H+ + sulfate  (cytosol)
   Genes: STS
   Evidence: PMID 8767510, 2765556, 7263841, 11861502, 3988241
   MetaNetX MNXR103477

100. MAR06834, EC 1.97.1.10
   3,3-diiodo-L-thyronine + iodide + NADP+ ⇌ NADPH + reverse triiodthyronine  (cytosol)
   Genes: DIO2 or DIO1

101. MAR06838, EC 2.8.2.-
   PAPS + reverse triiodthyronine → 3,5,3-triiodothyronine-4-sulfate + H+ + PAP  (cytosol)
   Genes: SULT1B1 or SULT1C2
   Evidence: PMID 10199779, 9463486, 8767510, 11397879, 12039030
   MetaNetX MNXR103478

102. MAR06839, EC 3.1.6.2
   3,5,3-triiodothyronine-4-sulfate + H2O → H+ + reverse triiodthyronine + sulfate  (cytosol)
   Genes: STS
   Evidence: PMID 3988241, 8767510, 2765556, 7263841, 11861502

103. MAR06844, EC 2.8.2.-
   3,5-diiodo-L-thyronine + PAPS → 3,5-diiodo-L-thyronine-4-O-sulfate + H+ + PAP  (cytosol)
   Genes: SULT1B1 or SULT1C2
   Evidence: PMID 10199779, 9463486, 8767510, 11397879, 12039030
   MetaNetX MNXR103478

104. MAR06845, EC 3.1.6.2
   3,5-diiodo-L-thyronine-4-O-sulfate + H2O → 3,5-diiodo-L-thyronine + H+ + sulfate  (cytosol)
   Genes: STS
   Evidence: PMID 3988241, 8767510, 2765556, 7263841, 11861502

105. MAR06850, EC 2.8.2.-
   3-monoiodo-L-thyronine + PAPS → 3-monoiodo-L-thyronine-4-O-sulfate + H+ + PAP  (cytosol)
   Genes: SULT1B1 or SULT1C2
   Evidence: PMID 10199779, 9463486, 8767510, 11397879, 12039030
   MetaNetX MNXR103478

106. MAR06851, EC 3.1.6.2
   3-monoiodo-L-thyronine-4-O-sulfate + H2O → 3-monoiodo-L-thyronine + H+ + sulfate  (cytosol)
   Genes: STS
   Evidence: PMID 3988241, 8767510, 2765556, 7263841, 11861502
   MetaNetX MNXR103480

Genes: PAH, IDO1, TDO2, IDO2, AFMID, KYNU, KMO, AADAT, KYAT3, KYAT1, ACMSD, GCDH, DDC, AOC1, MAOB, MAOA, ALDH3A2, ALDH2, ALDH1B1, ALDH9A1, ALDH7A1, GOT1, GOT2, TAT, HPD, TH, TYR, COMT, LRRC51, TOMT, DBH, PNMT, ALDH3B1, ALDH3A1, ALDH3B2, ALDH1A3, ADHFE1, ADH6, ADH1A, ADH7, ADH1B, ADH5, ADH4, ADH1C, AOC3, AOC2, IL4I1, HGD, GSTZ1, FAH, PRDX6, EPX, PXDN, PXDNL, LPO, MGST1, GSTO2, GSTP1, MGST2, GSTT2, GSTT2B, GSTM1, GSTM5, GSTM3, MGST3, GSTO1, HPGDS, GSTM4, GSTA4, GSTA3, GSTA5, GSTK1, GSTM2, GSTA1, GSTA2, MPO, TPO, CRYZ, DIO3, DIO2, DIO1, NDST1, UST, CHST10, CHST8, SULT4A1, CHST5, HS6ST1, NDST4, CHST4, CHST7, HS2ST1, CHST9, GAL3ST2, NDST3, NDST2, HS6ST2, SULT1B1, CHST2, GAL3ST3, CHST6, HS6ST3, GAL3ST4, SULT1C4, SULT1C2, STS, DCT, FAAH2, GLYAT